Methionine and cysteine metabolism in Escherichia coli EC1870
Subsystem of AGORA2 Escherichia coli EC1870, a genome-scale metabolic model of Escherichia coli EC1870, version 2.01. It holds 30 reactions and 43 genes.

reaction | equation | compartment | EC | gene rule | PMID
HSST: homoserine O-succinyltransferase | L-homoserine + Succinyl-CoA => CoA + O-Succinyl-L-homoserine | cytosol | 2.3.1.46 | 1005554.3.4843.peg | -
SHSL1r: O-succinylhomoserine lyase reversible | L-cysteine + O-Succinyl-L-homoserine <=> L-cystathionine + H+ + Succinate | cytosol | 4.2.99.9 | WP_001301705.1 or BE41_RS25485 | -
CYSTL: cystathionine b-lyase | L-cystathionine + H2O => L-homocysteine + Ammonium + Pyruvate | cytosol | 4.4.1.8 | 1005554.3.3716_18.peg | -
AHC: Adenosylhomocysteinase | S-Adenosyl-L-homocysteine + H2O <=> Adenosine + L-homocysteine | cytosol | 3.3.1.1 | WP_000891621.1 | -
CYSTS: Cystathionine Beta-Synthase | L-homocysteine + L-serine => L-cystathionine + H2O | cytosol | 4.2.1.22 | 1005554.3.3081_5.peg or 1005554.3.3087_7.peg | -
METS: Methionine Synthase | 5-Methyltetrahydrofolate + L-homocysteine => H+ + L-methionine + 5,6,7,8-Tetrahydrofolate | cytosol | 2.1.1.13 | 1005554.3.4850.peg | -
METAT: Methionine Adenosyltransferase | ATP + H2O + L-methionine => S-Adenosyl-L-methionine + phosphate + Diphosphate | cytosol | 2.5.1.6 | BE41_RS19755 or BE41_RS33385 | -
5MTHCYST: Methyltransferase | 5 Methyltetrahydropteroyltri L glutamate + S-Adenosyl-L-homocysteine + H+ <=> S-Adenosyl-L-methionine + Tetrahydropteroyltri L glutamate | cytosol | 2.1.1.- | WP_000153906.1 or BE41_RS24870 | -
AMETCMT: S-adenosyl-L-methionine:(S)-coclaurine-N-methyltransferase | S-Adenosyl-L-methionine + (S)-Coclaurine <=> S-Adenosyl-L-homocysteine + H+ + (S)-N-Methylcoclaurine | cytosol | - | BE41_RS10215 or WP_001286577.1 | -
AHCYSNS_r: S-adenosylhomocysteine nucleosidase reversible | S-Adenosyl-L-homocysteine + H2O <=> Adenine + S-Ribosyl-L-homocysteine | cytosol | 3.2.2.9 | BE41_RS28805 and BE41_RS28805 | -
RHCCE: S-ribosylhomocysteine cleavage enzyme | S-Ribosyl-L-homocysteine => 4,5-dihydroxy-2,3-pentanedione + L-homocysteine | cytosol | 4.4.1.21 | BE41_RS18310 or WP_001130215.1 | -
MTHPTGHM: 5 methyltetrahydropteroyltriglutamate homocysteine S methyltransferase | 5 Methyltetrahydropteroyltri L glutamate + L-homocysteine => L-methionine + Tetrahydropteroyltri L glutamate | cytosol | 2.1.1.14 | 1005554.3.4655_18.peg | -
METGL: methionine g lyase | H2O + L-methionine => 2-Oxobutanoate + Methanethiol + Ammonium | cytosol | 4.4.1.11 | BE41_RS12910 | -
SHSL4r: O-succinylhomoserine lyase (elimination), reversible | H2O + O-Succinyl-L-homoserine <=> 2-Oxobutanoate + H+ + Ammonium + Succinate | cytosol | 4.2.99.9 | WP_001301705.1 or BE41_RS25485 | -
METML: L-methionine methanethiol-lyase | L-methionine <=> 2-Aminobut-2-enoate + Methanethiol | cytosol | - | BE41_RS12910 | -
METSOXR1r: L-methionine-S-oxide reductase, reversible | L-Methionine Sulfoxide + Reduced thioredoxin <=> H2O + L-methionine + Oxidized thioredoxin | cytosol | 1.8.4.13, 1.8.4.14 | BE41_RS27065 | -
CYSS3r: cysteine synthase (Thiosulfate) | O-Acetyl-L-serine + Reduced thioredoxin + thiosulfate(2-) <=> Acetate + L-cysteine + H+ + Sulfite + Oxidized thioredoxin | cytosol | 2.5.1.47 | BE41_RS17010 | -
CYSDS: Cysteine Desulfhydrase | L-cysteine + H2O => Hydrogen sulfide + Ammonium + Pyruvate | cytosol | 4.4.1.1 | WP_001302355.1 or BE41_RS20130 | -
CYSS: cysteine synthase | O-Acetyl-L-serine + Hydrogen sulfide => Acetate + L-cysteine + H+ | cytosol | 2.5.1.47 | 1005554.3.3081_5.peg or 1005554.3.3087_7.peg | -
CYSTA: Cysteine Transaminase | 2-Oxoglutarate + L-cysteine <=> L-glutamate + 3-mercaptopyruvate | cytosol | 2.6.1.1, 2.6.1.3 | WP_000612040.1 | -
UNK3: 2-keto-4-methylthiobutyrate transamination | 2-keto-4-methylthiobutyrate + L-glutamate => 2-Oxoglutarate + L-methionine | cytosol | 2.6.1.5, 2.6.1.57 | BE41_RS02965 | -
HMR_6515: 3-Mercaptopyruvate:Cyanide Sulfurtransferase | 3-mercaptopyruvate + Sulfite => Pyruvate + thiosulfate(2-) | cytosol | 2.8.1.2 | BE41_RS04175 or WP_000951221.1 | -
SLBSL: 3-sulfolactate bisulfite-lyase | 3-Sulfolactate <=> H+ + Pyruvate + Sulfite | cytosol | - | WP_001237796.1 or BE41_RS11290 | -
MCLOR: 3-Mercaptolactate:NAD+ Oxidoreductase | 3-Mercaptolactate + NAD+ <=> H+ + 3-mercaptopyruvate + NADH | cytosol | 1.1.1.27 | BE41_RS23305 | -
MCPST: 3-Mercaptopyruvate Sulfurtransferase | hydrogen cyanide + 3-mercaptopyruvate => H+ + Pyruvate + thiocyanate | cytosol | 2.8.1.2 | BE41_RS04175 or WP_000951221.1 | -
METB1: O-Acetyl-L-homoserine succinate-lyase (adding cysteine) | O-Acetyl-L-homoserine + L-cysteine => Acetate + L-cystathionine + H+ | cytosol | 2.5.1.48 | 1005554.3.4779.peg | -
AMTH3A3CPT: S-adenosyl-L-methionine:S-adenosyl-L-methionine 3-amino-3-carboxypropyltransferase | 3 S-Adenosyl-L-methionine <=> 3 5-Methylthioadenosine + 4 H+ + Nicotianamine | cytosol | - | BE41_RS17010 | -
RE3009C | Phosphoadenosine phosphosulfate + Reduced thioredoxin => 2 H+ + adenosine 3,5-bismonophosphate(4-) + Sulfite + Oxidized thioredoxin | cytosol | - | (BE41_RS18695 and unknown gene) or (WP_000526515.1 or WP_000213028.1 or WP_000534648.1) | -
SERATi: Serine acetyltransferase (EC 2.3.1.30) | Acetyl-CoA + L-serine => O-Acetyl-L-serine + CoA | cytosol | 2.3.1.30 | 1005554.3.2334_1.peg or 1005554.3.301_4.peg or 1005554.3.4359_1.peg | -
r0060: L-Serine Ammonia-Lyase Ec:4.3.1.17 | L-serine => Ammonium + Pyruvate | cytosol | 4.3.1.17 | (WP_000624305.1 or WP_000622103.1) or ((BE41_RS18895 or BE41_RS20655 or BE41_RS12150) and (BE41_RS20655 or BE41_RS18895 or BE41_RS12150)) | -